Cardiolipin Biosynthesis CL(18:1(9Z)/20:3(11Z,14Z,17Z)/18:2(9Z,12Z)/18:2(9Z,12Z)) (SMP0654222)

Organism: Rattus norvegicus
Category: Metabolite Pathway / Metabolic
Propagated by homology from SMP0215414

Summary
Cardiolipin (CL) is an important component of the inner mitochondrial membrane where it constitutes about 20% of the total lipid composition. It is essential for the optimal function of numerous enzymes that are involved in mitochondrial energy metabolism (Wikipedia). Cardiolipin biosynthesis occurs mainly in the mitochondria, but there also exists an alternative synthesis route for CDP-diacylglycerol that takes place in the endoplasmic reticulum. This second route may supplement this pathway. All membrane-localized enzymes are coloured dark green in the image. First, dihydroxyacetone phosphate (or glycerone phosphate) from glycolysis is used by the cytosolic enzyme glycerol-3-phosphate dehydrogenase [NAD(+)] to synthesize sn-glycerol 3-phosphate. Second, the mitochondrial outer membrane enzyme glycerol-3-phosphate acyltransferase esterifies an acyl-group to the sn-1 position of sn-glycerol 3-phosphate to form 1-acyl-sn-glycerol 3-phosphate (lysophosphatidic acid or LPA). Third, the enzyme 1-acyl-sn-glycerol-3-phosphate acyltransferase converts LPA into phosphatidic acid (PA or 1,2-diacyl-sn-glycerol 3-phosphate) by esterifying an acyl-group to the sn-2 position of the glycerol backbone. PA is then transferred to the inner mitochondrial membrane to continue cardiolipin synthesis. Fourth, magnesium-dependent phosphatidate cytidylyltransferase catalyzes the conversion of PA into CDP-diacylglycerol. Fifth, CDP-diacylglycerol--glycerol-3-phosphate 3-phosphatidyltransferase synthesizes phosphatidylglycerophosphate (PGP). Sixth, phosphatidylglycerophosphatase and protein-tyrosine phosphatase dephosphorylates PGP to form phosphatidylglycerol (PG). Last, cardiolipin synthase catalyzes the synthesis of cardiolipin by transferring a phosphatidyl group from a second CDP-diacylglycerol to PG. It requires a divalent metal cation cofactor.

References
PMID 15057822, PMID 22673903, PMID 15489334, PMID 15632090